Tropane, piperidine and pyridine alkaloid biosynthesis in Escherichia coli (strain ATCC 9637 / CCM 2024 / DSM 1116 / NCIMB 8666 / NRRL B-766 / W)
Subsystem of Path2Models BMID000000142511, a genome-scale metabolic model of Escherichia coli (strain ATCC 9637 / CCM 2024 / DSM 1116 / NCIMB 8666 / NRRL B-766 / W). It holds 5 reactions and 4 genes.
The model assigns no subsystems; reactions are grouped by the KEGG pathway of their KEGG reaction, so a group may be only a fragment of its pathway. Arrows are two-way because the pipeline did not curate directions.

- 2-oxoglutarate + L-phenylalanine <-> keto-phenylpyruvate + L-glutamate in the intracellular. L-Phenylalanine:2-oxoglutarate aminotransferase (EC 2.6.1.1, 2.6.1.24, 2.6.1.42, 2.6.1.5, 2.6.1.57, 2.6.1.58, 2.6.1.60, 2.6.1.7, 2.6.1.9), encoded by WFL_21490 or WFL_10680. KEGG R00694.
- pyruvate + L-phenylalanine <-> keto-phenylpyruvate + L-alanine zwitterion in the intracellular. L-phenylalanine:pyruvate aminotransferase (EC 2.6.1.58), encoded by WFL_10680 or WFL_21490. KEGG R00692.
- H(+) + L-lysinium(1+) <-> CO(2) + cadaverine in the intracellular. L-lysine carboxy-lyase (cadaverine-forming) (EC 4.1.1.18), encoded by MetaCyc_GJE5_4479_MONOMER. KEGG R00462.
- H(+) + H2O + dioxygen + cadaverine <-> H(+) + NH4(+) + hydrogen peroxide + 5-aminopentanal in the intracellular. primary-amine oxidase (EC 1.4.3.21), encoded by WFL_07425. KEGG R06740.
- H(+) + NH4(+) + 1-methylpyrrolinium + hydrogen peroxide <-> H(+) + N-methylputrescinium(2+) + dioxygen in the intracellular. primary-amine oxidase (EC 1.4.3.21, 1.4.3.6), encoded by WFL_07425. KEGG R04027.